AC (cumbof/muODE): L-arginine degradation VI (arginase 2 pathway)
Organism: an organism or community that the file does not name
6 reactions and 1 gene.

- NAD + trans-4-Hydroxy-L-proline => 2 H+ + NADH + 3-Hydroxy-L-1-pyrroline-5-carboxylate in the cytosol. trans-4-Hydroxy-L-proline:NAD+ 5-oxidoreductase (EC 1.5.1.2), encoded by CP102254_1_2145.
- NADP + trans-4-Hydroxy-L-proline => 2 H+ + NADPH + 3-Hydroxy-L-1-pyrroline-5-carboxylate in the cytosol. trans-4-Hydroxy-L-proline:NADP+ 5-oxidoreductase (EC 1.5.1.2), encoded by CP102254_1_2145.
- L-Glutamate5-semialdehyde => H2O + H+ + 1-Pyrroline-5-carboxylate in the cytosol. L-glutamate 5-semialdehyde dehydratase (spontaneous), no gene assigned.
- 2 H+ + NADH + 1-Pyrroline-5-carboxylate => NAD + L-Proline in the cytosol. L-Proline:NAD+ 5-oxidoreductase (EC 1.5.1.2), encoded by CP102254_1_2145.
- L-Proline + Ubiquinone-8 => H+ + 1-Pyrroline-5-carboxylate + Ubiquinol-8 in the cytosol. proline oxidase (EC 1.5.1.2), encoded by CP102254_1_2145.
- 2 H+ + NADPH + 1-Pyrroline-5-carboxylate => NADP + L-Proline in the cytosol. L-Proline:NADP+ 5-oxidoreductase (EC 1.5.1.2), encoded by CP102254_1_2145.